flh2_transposed_filled_constrained (YahyaFarooqi/AntiGEM): Exchange and demand reactions
Organism: Bacillus subtilis subsp. subtilis str. 168
17 reactions.

Boundary reactions, extracellular space, leaves the system: Acetate; Succinate; Glycolate.
Boundary reactions, extracellular space, both ways: Iron (Fe3+); D-Glucose; L-Glutamate; Calcium; Sulfate; CO2; L-Tryptophan; H2O; H+; Potassium; Magnesium; Ammonium; Phosphate.
Boundary reactions, extracellular space, enters the system: O2.